AGORA2 Salmonella enterica subsp enterica serovar Typhimurium str STm1: Selenoamino acid metabolism
Organism: Salmonella enterica subsp enterica serovar Typhimurium str STm1
3 reactions and 4 genes.

- H2O + Se-Adenosylselenohomocysteine -> Adenosine + Selenohomocysteine in the cytosol. Se-Adenosylselenohomocysteine Hydrolase (EC 3.3.1.1), encoded by WP_001007166.1.
- ATP + H2O + Selenide -> AMP + phosphate + Selenophosphate in the cytosol. Selenophosphate Synthase (EC 2.7.9.3), encoded by B571_RS39095 or WP_000434523.1.
- Selenophosphate + L-Seryl-tRNA(Sec) -> H+ + phosphate + L-Selenocysteinyl-tRNA(Sec) in the cytosol. selenocysteine synthase (EC 2.9.1.1), encoded by WP_000933996.1.